Tyrosine metabolism in Legionella pneumophila 2300/99 Alcoy
Subsystem of 423212.4 (emmamglass/PATHGENN), a genome-scale metabolic model of Legionella pneumophila 2300/99 Alcoy. It holds 6 reactions and 9 genes.
The model file names no subsystems; reactions are grouped by the subsystem or pathway that their identifiers have in BiGG, VMH, KEGG or MetaCyc, so a group may be only a fragment of its pathway.
Gene identifiers with a prefix, such as reh:H16_B1699, appear to be sequence matches in KEGG and can belong to other species.

- 3,4-Dihydroxymandelaldehyde + NADH + H+ <-> 3,4-Dihydroxyphenylethyleneglycol + NAD in the cytosol. 3,4-Dihydroxyphenylglycolaldehyde Reductase (EC 1.1.1.1), encoded by reh:H16_B1699 or lpc:LPC_1984 or rpb:RPB_1148 or ret:RHE_CH02884 or hya:HY04AAS1_1631.
- O2 + Homogentisate -> H+ + 4-Maleylacetoacetate in the cytosol. Homogentisate 1,2-dioxygenase (EC 1.13.11.5), encoded by lpc:LPC_0710.
- 4-Maleylacetoacetate <-> Fumarylacetoacetate in the cytosol. Maleylacetoacetate Isomerase, Nucleus (EC 5.2.1.2), encoded by lpp:lpp2234.
- Fumarylacetoacetate + H2O -> H+ + Fumarate + Acetoacetate in the cytosol. 4-Fumarylacetoacetate fumarylhydrola (EC 3.7.1.2), encoded by lpc:LPC_1748.
- Dopamine + H2O + O2 -> Protocatechuatealdehyde + NH3 + H2O2 in the cytosol. 4-(2-Aminoethyl)-1,2-benzenediol:oxygen (EC 1.4.3.21, 1.4.3.4, 1.4.3.6), encoded by lpc:LPC_3213.
- Tyramine + H2O + O2 -> 4-Hydroxyphenylacetaldehyde + NH3 + H2O2 in the cytosol. Tyramine:oxygen oxidoreductase(deaminating)(flavin-containing) (EC 1.4.3.21, 1.4.3.4, 1.4.3.6), encoded by lpc:LPC_3213.